Organism: Saccharomyces cerevisiae
Category: Metabolic

## Reactions and transport
1. Hydrogen Ion + Glycerone phosphate + NADPH => NADP + Glycerol 3-phosphate
2. (2E)-Hexadecenoyl-CoA + Glycerol 3-phosphate => Coenzyme A + 1-palmitoylglycerol 3-phosphate; catalyst: Glycerol-3-phosphate O-acyltransferase (GPT2, SCT1)
3. Palmityl-CoA + 1-palmitoylglycerol 3-phosphate => Coenzyme A + PA(14:1(11Z)/16:0); catalyst: oleoyl-CoA: lysophosphatidate acyltransferase (LOA1, ALE1, TGL4, SLC1, TGL5)
4. Transport: PA(14:1(11Z)/16:0) [Mitochondrial Outer Membrane] => PA(14:1(11Z)/16:0) [Inner Membrane]; transporter: Ups1/Mdm35p heterodimer (UPS1, MDM35)
5. Transport: PA(14:1(11Z)/16:0) [Endoplasmic Reticulum] => PA(14:1(11Z)/16:0) [Mitochondrial Outer Membrane]; transporter: ERMES COMPLEX (MMM1, MDM12, MDM10, MDM34)
6. PA(14:1(11Z)/16:0) + Cytidine triphosphate + Hydrogen Ion => CDP-DG(14:1(11Z)/16:0) + Pyrophosphate; catalyst: Phosphatidate cytidylyltransferase (CDS1, TAM41); EC 2.7.7.41
7. CDP-DG(14:1(11Z)/16:0) + Glycerol 3-phosphate => Cytidine monophosphate + PGP(14:1(11Z)/16:0) + Hydrogen Ion; catalyst: CDP-diacylglycerol--glycerol-3-phosphate 3-phosphatidyltransferase (PGS1); EC 2.7.8.5
8. Water + PGP(14:1(11Z)/16:0) => PG(14:1(11Z)/16:0) + Phosphate; catalyst: Phosphatidylglycerophosphatase GEP4, mitochondrial (GEP4); EC 3.1.3.27
9. PG(14:1(11Z)/16:0) + CDP-DG(16:1(9Z)/26:1(11Z)) => Cytidine monophosphate + CL(14:1(11Z)/16:0/16:1(9Z)/26:1(11Z)) + Hydrogen Ion; catalyst: Cardiolipin synthase (CMP-forming) (CRD1); EC 2.7.8.41
10. CL(14:1(11Z)/16:0/16:1(9Z)/26:1(11Z)) => CL(14:1(11Z)/16:0/16:1(9Z)/26:1(11Z)) (the change is not specified)
11. CL(14:1(11Z)/16:0/16:1(9Z)/26:1(11Z)) => 1-MLCL(0:0/16:0/16:0/16:0); catalyst: lipase Cldp1 (CENPK1137D_3078)
12. 1-MLCL(0:0/16:0/16:0/16:0) => 2-MLCL(16:0/16:0/16:0/0:0)
13. 2-MLCL(16:0/16:0/16:0/0:0) => 2-MLCL(16:0/16:0/16:0/0:0) (the change is not specified)
14. 2-MLCL(16:0/16:0/16:0/0:0) => CL(14:1(11Z)/16:0/16:1(9Z)/26:1(11Z)); catalyst: transacylase Taz1p (CENPK1137D_1833)

## Proteins
Glycerol-3-phosphate O-acyltransferase 2 (GPT2, P36148); Glycerol-3-phosphate O-acyltransferase 1 (SCT1, P32784); acyl-CoA:lyso-phospholipid acyltransferase (ALE1, Q08548); Probable 1-acyl-sn-glycerol-3-phosphate acyltransferase (SLC1, P33333); Lipase 4 (TGL4, P36165); Lysophosphatidic acid:oleoyl-CoA acyltransferase 1 (LOA1, Q06508); Lipase 5 (TGL5, Q12043); CDP-diacylglycerol--glycerol-3-phosphate 3-phosphatidyltransferase (PGS1, P25578); Phosphatidate cytidylyltransferase, mitochondrial (TAM41, P53230); Phosphatidylglycerophosphatase GEP4, mitochondrial (GEP4, P38812); Protein UPS1, mitochondrial (UPS1, Q05776); Mitochondrial distribution and morphology protein 34 (MDM34, P53083); Phosphatidate cytidylyltransferase (CDS1, P38221); Mitochondrial distribution and morphology protein 35 (MDM35, O60200); Maintenance of mitochondrial morphology protein 1 (MMM1, P41800); Mitochondrial distribution and morphology protein 10 (MDM10, P18409); Mitochondrial distribution and morphology protein 12 (MDM12, Q92328); Cardiolipin synthase (CMP-forming) (CRD1, Q07560); lipase Cldp1 (CENPK1137D_3078, N1P9W4); transacylase Taz1p (CENPK1137D_1833, N1NWI7)

## Metabolites
(2E)-Hexadecenoyl-CoA; 1-MLCL(0:0/16:0/16:0/16:0); 1-palmitoylglycerol 3-phosphate; 2-MLCL(16:0/16:0/16:0/0:0); CDP-DG(14:1(11Z)/16:0); CDP-DG(16:1(9Z)/26:1(11Z)); CL(14:1(11Z)/16:0/16:1(9Z)/26:1(11Z)); Coenzyme A; Cytidine monophosphate; Cytidine triphosphate; Glycerol 3-phosphate; Glycerone phosphate; Hydrogen Ion; NADP; NADPH; PA(14:1(11Z)/16:0); PG(14:1(11Z)/16:0); PGP(14:1(11Z)/16:0); Palmityl-CoA; Phosphate; Pyrophosphate; Water

## Description
The biosynthesis of cardiolipin (CL) begins in the endoplasmic reticulum. Glycerone phosphate interacts with an NADPH resulting in the release of NADP and glycerol 3-phosphate. Glycerol 3-phosphate reacts with glycerol-3-phosphate O-acyltransferase resulting in the release of 1-acyl-sn-glycerol 3-phosphate (lysophosphatidic acid or LysoPA). The resulting compound reacts with an acyl-CoA via lysophosphatidate acyltransferase, resulting in the release of a phosphatidic acid (PA or 1,2-diacyl-sn-glycerol 3-phosphate). Phosphatidic acid is transported to the mitochondrial outer membrane. Once in, it gets transported into the mitochondrial inner membrane. The phosphatidic acid reacts with cytidine triphosphate through a phosphatidate cytidyltransferase resulting in the release of a CDP-diacylglycerol (CDP-DG). The resulting compound reacts with a glycerol 3-phosphate through a CDP-diacylglycerol-glycerol-3-phosphate 3-phosphatidyltransferase resulting in the release of cytidine monophosphate and phosphatidylglycerophosphate (PGP). PGP reacts with phosphatidylglycerophosphatase GEP4 resulting in the release of phosphatidylglycerol (PG). PG reacts with a CDP-DG through a cardiolipin synthase resulting in the release of CL and cytidine monophosphate. Cardiolipin remodelling begins with the removal of an acyl chain to form 1-monolysocardiolipin (1-MLCL) via the lipase Cld1p. This is followed by the enzyme Taz1p transferring an acyl chain from a phospholipid (e.g. phosphatidylcholine) to reform cardiolipin.

Pathway: Cardiolipin Biosynthesis CL(14:1(11Z)/16:0/16:1(9Z)/26:1(11Z)) (SMP0009155, PW010013)